Path2Models BMID000000142599: D-Glutamine and D-glutamate metabolism
Organism: Gluconacetobacter diazotrophicus (strain ATCC 49037 / DSM 5601 / PAl5)
6 reactions and 16 genes.
The model assigns no subsystems; reactions are grouped by the KEGG pathway of their KEGG reaction, so a group may be only a fragment of its pathway. Arrows are two-way because the pipeline did not curate directions.

1. UDP-N-acetylmuramoyl-L-alanine:D-glutamate ligase(ADP-forming) (MNXR5205_i), EC 6.3.2.9
   H(+) + ADP + phosphate + UDP-N-acetylmuramoyl-L-alanyl-D-glutamate(4-) <=> UDP-N-acetylmuramoyl-L-alaninate(3-) + ATP + D-glutamate  (intracellular)
   Genes: murD [Gdia_3172] or MetaCyc_GJPS_3244_MONOMER

2. glutamate racemase (MNXR31606_i), EC 5.1.1.3
   L-glutamate <=> D-glutamate  (intracellular)
   Genes: GDIA_RS00285 [Gdia_0055] or MetaCyc_GJPS_1861_MONOMER

3. UDP-N-acetylmuramate:L-alanine ligase (ADP-forming) (MNXR55986_i), EC 6.3.2.8
   H(+) + UDP-N-acetylmuramoyl-L-alaninate(3-) + ADP + phosphate <=> ATP + L-alanine zwitterion + UDP-N-acetyl-alpha-D-muramate  (intracellular)
   Genes: murC [Gdia_3169] or MetaCyc_GJPS_3247_MONOMER

4. L-Glutamine amidohydrolase (MNXR32746_i), EC 1.4.1.13, 1.4.7.1, 3.5.1.2, 3.5.1.38, 4.3.3.6, 6.3.5.4, 6.3.5.5
   H2O + L-glutamine zwitterion <=> NH4(+) + L-glutamate  (intracellular)
   Genes: glnA [Gdia_1482] or MetaCyc_GJPS_1492_MONOMER or MetaCyc_GJPS_2148_MONOMER or MetaCyc_GJPS_3397_MONOMER or MetaCyc_GJPS_3398_MONOMER

5. L-glutamate:NAD+ oxidoreductase (deaminating) (MNXR32818_i), EC 1.4.1.2, 1.4.1.3, 1.4.1.4
   H2O + NAD(+) + L-glutamate <=> H(+) + NADH(2-) + NH4(+) + 2-oxoglutarate  (intracellular)
   Genes: gltB [Gdia_0330] or GDIA_RS01680 [Gdia_0331] or GDIA_RS11080 [Gdia_2198] or GDIA_RS16275 [Gdia_3243] or GDIA_RS16280 [Gdia_3244]

6. L-Glutamate:NADP+ oxidoreductase (deaminating) (MNXR33333_i), EC 1.4.1.13, 1.4.1.2, 1.4.1.3, 1.4.1.4
   H2O + NADP(+) + L-glutamate <=> H(+) + NH4(+) + 2-oxoglutarate + NADPH  (intracellular)
   Genes: gltB [Gdia_0330] or GDIA_RS01680 [Gdia_0331] or GDIA_RS11080 [Gdia_2198] or GDIA_RS16275 [Gdia_3243] or GDIA_RS16280 [Gdia_3244] or MetaCyc_GJPS_2148_MONOMER

Genes: murC, MetaCyc_GJPS_3247_MONOMER, murD, MetaCyc_GJPS_3244_MONOMER, GDIA_RS00285, MetaCyc_GJPS_1861_MONOMER, glnA, MetaCyc_GJPS_1492_MONOMER, MetaCyc_GJPS_2148_MONOMER, MetaCyc_GJPS_3397_MONOMER, MetaCyc_GJPS_3398_MONOMER, gltB, GDIA_RS01680, GDIA_RS11080, GDIA_RS16275, GDIA_RS16280